A KEGG organism pathway
Organism: Corynebacterium pseudotuberculosis 1002 (Prokaryotes > Bacteria > Actinomycetota > Corynebacterium)
Projected from a reference pathway through KEGG orthologs, so not all of it need apply to this organism.

## Reactions
  Phosphatidate => CDP-diacylglycerol. CTP + Phosphatidate <=> Diphosphate + CDP-diacylglycerol (R01799, EC 2.7.7.41). Catalysed by phosphatidate cytidylyltransferase: CP1002_06550.
  sn-Glycero-3-phosphocholine => sn-Glycerol 3-phosphate + Choline. sn-Glycero-3-phosphocholine + H2O <=> Choline + sn-Glycerol 3-phosphate (R01030, EC 3.1.4.46). Catalysed by glycerophosphoryl diester phosphodiesterase: CP1002_03215, CP1002_03105.
  sn-Glycerol 3-phosphate <=> Glycerone phosphate. sn-Glycerol 3-phosphate + NAD+ <=> Glycerone phosphate + NADH + H+ (R00842, EC 1.1.1.94). Catalysed by glycerol-3-phosphate dehydrogenase (NAD(P)+): CP1002_08550.
  1-Acyl-sn-glycerol 3-phosphate => Phosphatidate. Phosphatidate + CoA <=> 1-Acyl-sn-glycerol 3-phosphate + Acyl-CoA (R02241, EC 2.3.1.51). Catalysed by 1-acyl-sn-glycerol-3-phosphate acyltransferase: CP1002_06010.
  sn-Glycerol 3-phosphate <=> Glycerone phosphate. sn-Glycerol 3-phosphate + NADP+ <=> Glycerone phosphate + NADPH + H+ (R00844, EC 1.1.1.94). Catalysed by glycerol-3-phosphate dehydrogenase (NAD(P)+): CP1002_08550.
  sn-Glycerol 3-phosphate <=> Glycerone phosphate. sn-Glycerol 3-phosphate + FAD <=> Glycerone phosphate + FADH2 (R00848, EC 1.1.5.3). Catalysed by glycerol-3-phosphate dehydrogenase: CP1002_03705.
  sn-Glycero-3-phosphoethanolamine => Ethanolamine + sn-Glycerol 3-phosphate. sn-Glycero-3-phosphoethanolamine + H2O <=> Ethanolamine + sn-Glycerol 3-phosphate (R01470, EC 3.1.4.46). Catalysed by glycerophosphoryl diester phosphodiesterase: CP1002_03215, CP1002_03105.
  CDP-diacylglycerol => Phosphatidylglycerophosphate. CDP-diacylglycerol + sn-Glycerol 3-phosphate <=> CMP + Phosphatidylglycerophosphate (R01801, EC 2.7.8.5). Catalysed by CDP-diacylglycerol---glycerol-3-phosphate 3-phosphatidyltransferase: pgsA (CP1002_06785).
  Phosphatidylglycerol => Cardiolipin. 2 Phosphatidylglycerol <=> Cardiolipin + Glycerol (R07390, EC 2.7.8.-). Catalysed by cardiolipin synthase A/B: cls (CP1002_03910).

The pathway described above: Glycerophospholipid metabolism - Corynebacterium pseudotuberculosis 1002
KEGG pathway cpk00564
Class: Metabolism > Lipid metabolism
